Pyrimidine metabolism in Frischella perrara
Subsystem of KBase model GCF_000807275.1, a genome-scale metabolic model of Frischella perrara. It holds 34 reactions and 29 genes.
The model file names no subsystems; reactions are grouped by the subsystem or pathway that their identifiers have in BiGG, VMH, KEGG or MetaCyc, so a group may be only a fragment of its pathway.

1. ATP:CMP phosphotransferase (rxn00364_c0), EC 2.7.4.14, 2.7.4.25
   ATP + CMP + H+ ⇌ ADP + CDP  (cytosol)
   Genes: FPB0191_RS03815

2. 2'-Deoxycytidine diphosphate:oxidized-thioredoxin 2'-oxidoreductase (rxn06076_c0), EC 1.17.4.1
   CDP + trdrd → H2O + dCDP + trdox  (cytosol)
   Genes: FPB0191_RS09010 or FPB0191_RS09005

3. ATP:dCMP phosphotransferase (rxn01219_c0), EC 2.7.4.14, 2.7.4.25
   ATP + H+ + dCMP ⇌ ADP + dCDP  (cytosol)
   Genes: FPB0191_RS03815

4. NADPH:oxidized-thioredoxin oxidoreductase (rxn05289_c0), EC 1.6.4.5, 1.8.1.9
   NADPH + H+ + trdox ⇌ NADP + trdrd  (cytosol)
   Genes: FPB0191_RS03555

5. 2'-Deoxyuridine 5'-triphosphate:oxydized-thioredoxin 2'-oxidoreductase (rxn05235_c0), EC 1.17.4.2
   CTP + trdrd → H2O + dCTP + trdox  (cytosol)
   Genes: FPB0191_RS02105

6. dCTP aminohydrolase (rxn01672_c0), EC 3.5.4.13
   H2O + H+ + dCTP → NH3 + dUTP  (cytosol)
   Genes: FPB0191_RS01530

7. dUTP nucleotidohydrolase (rxn01519_c0), EC 3.6.1.19, 3.6.1.23
   H2O + dUTP → PPi + 2 H+ + dUMP  (cytosol)
   Genes: FPB0191_RS11245

8. 5,10-Methylenetetrahydrofolate:dUMP C-methyltransferase (rxn01520_c0), EC 2.1.1.45
   5-10-Methylenetetrahydrofolate + dUMP → dTMP + Dihydrofolate  (cytosol)
   Genes: FPB0191_RS00625

9. ATP:dTMP phosphotransferase (rxn01513_c0), EC 2.7.4.12, 2.7.4.13, 2.7.4.9
   ATP + H+ + dTMP ⇌ ADP + dTDP  (cytosol)
   Genes: FPB0191_RS07545

10. 2'-Deoxyuridine 5'-triphosphate:oxydized-thioredoxin 2'-oxidoreductase (rxn05236_c0), EC 1.17.4.2
   UTP + trdrd → H2O + dUTP + trdox  (cytosol)
   Genes: FPB0191_RS02105

11. 2'-Deoxyuridine 5'-diphosphate:oxidized-thioredoxin 2'-oxidoreductase (rxn06075_c0), EC 1.17.4.1
   UDP + trdrd → H2O + dUDP + trdox  (cytosol)
   Genes: FPB0191_RS09010 or FPB0191_RS09005

12. ATP:CDP phosphotransferase (rxn00409_c0), EC 2.7.4.6
   ATP + CDP → ADP + CTP  (cytosol)

13. UTP:ammonia ligase(ADP-forming) (rxn00410_c0), EC 6.3.4.2
   ATP + NH3 + UTP ⇌ ADP + Phosphate + CTP + 2 H+  (cytosol)
   Genes: FPB0191_RS02475

14. CTP aminohydrolase (rxn00407_c0), EC 3.5.4.13
   H2O + CTP + H+ → NH3 + UTP  (cytosol)
   Genes: FPB0191_RS01530

15. UTP:L-glutamine amido-ligase (ADP-forming) (rxn00412_c0), EC 6.3.4.2
   H2O + ATP + L-Glutamine + UTP → ADP + Phosphate + L-Glutamate + CTP + 2 H+  (cytosol)
   Genes: FPB0191_RS02475

16. N-Carbamoyl-beta-alanine amidohydrolase (rxn00654_c0), EC 3.5.1.6
   H2O + 2 H+ + 3-Ureidopropanoate → CO2 + NH3 + beta-Alanine  (cytosol)
   Genes: FPB0191_RS05785

17. Orotidine-5'-phosphate:diphosphate phospho-alpha-D-ribosyl-transferase (rxn01362_c0), EC 2.4.2.10
   PRPP + Orotate → PPi + H+ + Orotidylic acid  (cytosol)
   Genes: FPB0191_RS06240

18. orotidine-5'-phosphate carboxy-lyase (UMP-forming) (rxn00710_c0), EC 4.1.1.23
   H+ + Orotidylic acid → CO2 + UMP  (cytosol)
   Genes: FPB0191_RS07555

19. GTP:uridine 5'-phosphotransferase (rxn00713_c0), EC 2.7.1.48
   GDP + H+ + UMP → GTP + Uridine  (cytosol)

20. Uridine:phosphate alpha-D-ribosyltransferase (rxn01366_c0), EC 2.4.2.2, 2.4.2.3
   Phosphate + Uridine ⇌ Uracil + Ribose 1-phosphate  (cytosol)
   Genes: FPB0191_RS08210

21. uracil hydro-lyase (adding D-ribose 5-phosphate;pseudouridine-5'-phosphate-forming) (rxn00776_c0), EC 3.2.-.-, 4.2.1.70
   Uracil + ribose-5-phosphate → H2O + Pseudouridine 5'-phosphate  (cytosol)
   Genes: (FPB0191_RS09035 and FPB0191_RS09950) or (FPB0191_RS05425 and FPB0191_RS03070 and FPB0191_RS08520 and FPB0191_RS08535 and FPB0191_RS00145 and FPB0191_RS03080)

22. UMP:diphosphate phospho-alpha-D-ribosyltransferase (rxn00711_c0), EC 2.4.2.9
   Uracil + PRPP → PPi + H+ + UMP  (cytosol)
   Genes: FPB0191_RS11590

23. UTP:uridine 5'-phosphotransferase (rxn00712_c0), EC 2.7.1.48
   UDP + H+ + UMP → UTP + Uridine  (cytosol)

24. deoxyuridine:orthophosphate 2-deoxy-D-ribosyltransferase (rxn01799_c0), EC 2.4.2.1, 2.4.2.23, 2.4.2.3
   Phosphate + Deoxyuridine ⇌ Uracil + deoxyribose-1-phosphate  (cytosol)
   Genes: (FPB0191_RS08355 and FPB0191_RS07900) or FPB0191_RS08210

25. Cytidine:orthophosphate alpha-D-ribosyltransferase (rxn01648_c0), EC 2.4.2.2
   Phosphate + Cytidine ⇌ Cytosine + Ribose 1-phosphate  (cytosol)
   Genes: FPB0191_RS08210

26. Cytosine aminohydrolase (rxn00717_c0), EC 3.5.4.1
   H2O + H+ + Cytosine → NH3 + Uracil  (cytosol)
   Genes: FPB0191_RS05970

27. ITP:cytidine 5'-phosphotransferase (rxn00707_c0), EC 2.7.1.48
   ITP + Cytidine ⇌ CMP + H+ + IDP  (cytosol)
   Genes: FPB0191_RS03815

28. 2',3'-Cyclic CMP 3'-nucleotidohydrolase (rxn02762_c0), EC 3.1.4.16
   H2O + 2',3'-Cyclic CMP → H+ + 3'-CMP  (cytosol)
   Genes: FPB0191_RS08215

29. 2',3'-Cyclic UMP 3'-nucleotidohydrolase (rxn02522_c0), EC 3.1.4.16
   H2O + 2',3'-Cyclic UMP → H+ + 3'-UMP  (cytosol)
   Genes: FPB0191_RS08215

30. 5-Methylcytosine aminohydrolase (rxn01025_c0), EC 3.5.4.1
   H2O + H+ + 5-Methylcytosine → NH3 + Thymine  (cytosol)
   Genes: FPB0191_RS05970

31. hydrogen-carbonate:L-glutamine amido-ligase (ADP-forming, carbamate-phosphorylating) (rxn00414_c0), EC 6.3.5.5
   H2O + 2 ATP + L-Glutamine + H2CO3 → 2 ADP + Phosphate + L-Glutamate + 2 H+ + Carbamoylphosphate  (cytosol)
   Genes: FPB0191_RS01330 and FPB0191_RS01325

32. Carbamoyl-phosphate:L-aspartate carbamoyltransferase (rxn01018_c0), EC 2.1.3.2
   L-Aspartate + Carbamoylphosphate → Phosphate + H+ + N-Carbamoyl-L-aspartate  (cytosol)

33. (S)-Dihydroorotate amidohydrolase (rxn01465_c0), EC 3.5.2.3
   H+ + N-Carbamoyl-L-aspartate → H2O + S-Dihydroorotate  (cytosol)

34. 3-Ureidoisobutyrate amidohydrolase (rxn03188_c0), EC 3.5.1.6
   H2O + 2 H+ + 3-Ureidoisobutyrate → CO2 + NH3 + 3-Aminoisobutanoate  (cytosol)
   Genes: FPB0191_RS05785

Genes: FPB0191_RS03815, FPB0191_RS05785, FPB0191_RS02105, FPB0191_RS07555, FPB0191_RS05970, FPB0191_RS06240, FPB0191_RS08215, FPB0191_RS09035, FPB0191_RS09950, FPB0191_RS05425, FPB0191_RS03070, FPB0191_RS08520, FPB0191_RS08535, FPB0191_RS00145, FPB0191_RS03080, FPB0191_RS11590, FPB0191_RS02475, FPB0191_RS01530, FPB0191_RS01330, FPB0191_RS01325, FPB0191_RS08210, FPB0191_RS09010, FPB0191_RS09005, FPB0191_RS08355, FPB0191_RS07900, FPB0191_RS11245, FPB0191_RS07545, FPB0191_RS03555, FPB0191_RS00625